Generic genome-scale metabolic model of Homo sapiens (QuantitativeBiology/ai-hackathon-humangem): Keratan sulfate biosynthesis
Organism: Homo sapiens
59 reactions and 21 genes.

- CMP-N-acetylneuraminate + l2fn2m2masn → CMP + H+ + keratan sulfate I biosynthesis, precursor 1 in the Golgi apparatus. N-acetyllactosaminide alpha-2,3-sialyltransferase (CMP-N-acetylneuraminate) (EC 2.4.3.6), encoded by ST3GAL4 or ST3GAL3.
- keratan sulfate I biosynthesis, precursor 1 + UDP-N-acetylglucosamine → H+ + keratan sulfate I biosynthesis, precursor 2 + UDP in the Golgi apparatus. UDP-GlcNAc:betaGal beta-1,3-N-acetylglucosaminyltransferase (EC 2.4.1.-), encoded by B3GNT7 or B3GNT2 or B4GAT1 or B3GNT4 or B3GNT8 or B3GNT3.
- keratan sulfate I biosynthesis, precursor 2 + UDP-galactose → H+ + keratan sulfate I biosynthesis, precursor 3 + UDP in the Golgi apparatus. beta-1,4-galactosyltransferase (keratan sulfate I biosynthesis, precursor 2) (EC 2.4.1.-), encoded by B4GALT1 or B4GALT2 or B4GALT5 or B4GALT3.
- keratan sulfate I biosynthesis, precursor 3 + UDP-N-acetylglucosamine → H+ + keratan sulfate I biosynthesis, precursor 4 + UDP in the Golgi apparatus. UDP-GlcNAc:betaGal beta-1,3-N-acetylglucosaminyltransferase (EC 2.4.1.-), encoded by B3GNT7 or B3GNT2 or B4GAT1 or B3GNT4 or B3GNT8 or B3GNT3.
- keratan sulfate I biosynthesis, precursor 4 + PAPS → H+ + keratan sulfate I biosynthesis, precursor 5 + PAP in the Golgi apparatus. carbohydrate sulfotransferase (keratan sulfate I biosynthesis, precursor 4) (EC 2.8.2.-), encoded by CHST4 or CHST2 or CHST6.
- keratan sulfate I biosynthesis, precursor 5 + UDP-galactose → H+ + keratan sulfate I biosynthesis, precursor 6 + UDP in the Golgi apparatus. beta-1,4-galactosyltransferase (keratan sulfate I biosynthesis, precursor 5) (EC 2.4.1.-), encoded by B4GALT1 or B4GALT2 or B4GALT5 or B4GALT3.
- keratan sulfate I biosynthesis, precursor 6 + UDP-N-acetylglucosamine → H+ + keratan sulfate I biosynthesis, precursor 7 + UDP in the Golgi apparatus. UDP-GlcNAc:betaGal beta-1,3-N-acetylglucosaminyltransferase (EC 2.4.1.-), encoded by B3GNT7 or B3GNT2 or B4GAT1 or B3GNT4 or B3GNT8 or B3GNT3.
- keratan sulfate I biosynthesis, precursor 7 + PAPS → H+ + keratan sulfate I biosynthesis, precursor 8 + PAP in the Golgi apparatus. carbohydrate sulfotransferase (keratan sulfate I biosynthesis, precursor 7) (EC 2.8.2.-), encoded by CHST4 or CHST2 or CHST6.
- keratan sulfate I biosynthesis, precursor 8 + UDP-galactose → H+ + keratan sulfate I biosynthesis, precursor 9 + UDP in the Golgi apparatus. beta-1,4-galactosyltransferase (keratan sulfate I biosynthesis, precursor 8) (EC 2.4.1.-), encoded by B4GALT1 or B4GALT2 or B4GALT5 or B4GALT3.
- keratan sulfate I biosynthesis, precursor 9 + UDP-N-acetylglucosamine → H+ + keratan sulfate I biosynthesis, precursor 10 + UDP in the Golgi apparatus. UDP-GlcNAc:betaGal beta-1,3-N-acetylglucosaminyltransferase (EC 2.4.1.-), encoded by B3GNT7 or B3GNT2 or B4GAT1 or B3GNT4 or B3GNT8 or B3GNT3.
- keratan sulfate I biosynthesis, precursor 10 + PAPS → H+ + keratan sulfate I biosynthesis, precursor 11 + PAP in the Golgi apparatus. carbohydrate sulfotransferase (keratan sulfate I biosynthesis, precursor 10) (EC 2.8.2.-), encoded by CHST4 or CHST2 or CHST6.
- keratan sulfate I biosynthesis, precursor 11 + UDP-galactose → H+ + keratan sulfate I biosynthesis, precursor 12 + UDP in the Golgi apparatus. beta-1,4-galactosyltransferase (keratan sulfate I biosynthesis, precursor 11) (EC 2.4.1.-), encoded by B4GALT1 or B4GALT2 or B4GALT5 or B4GALT3.
- keratan sulfate I biosynthesis, precursor 12 + UDP-N-acetylglucosamine → H+ + keratan sulfate I biosynthesis, precursor 13 + UDP in the Golgi apparatus. UDP-GlcNAc:betaGal beta-1,3-N-acetylglucosaminyltransferase (EC 2.4.1.-), encoded by B3GNT7 or B3GNT2 or B4GAT1 or B3GNT4 or B3GNT8 or B3GNT3.
- keratan sulfate I biosynthesis, precursor 13 + PAPS → H+ + keratan sulfate I biosynthesis, precursor 14 + PAP in the Golgi apparatus. carbohydrate sulfotransferase (keratan sulfate I biosynthesis, precursor 13) (EC 2.8.2.-), encoded by CHST4 or CHST2 or CHST6.
- keratan sulfate I biosynthesis, precursor 14 + UDP-galactose → H+ + keratan sulfate I biosynthesis, precursor 15 + UDP in the Golgi apparatus. beta-1,4-galactosyltransferase (keratan sulfate I biosynthesis, precursor 14) (EC 2.4.1.-), encoded by B4GALT1 or B4GALT2 or B4GALT5 or B4GALT3.
- keratan sulfate I biosynthesis, precursor 15 + UDP-N-acetylglucosamine → H+ + keratan sulfate I biosynthesis, precursor 16 + UDP in the Golgi apparatus. UDP-GlcNAc:betaGal beta-1,3-N-acetylglucosaminyltransferase (EC 2.4.1.-), encoded by B3GNT7 or B3GNT2 or B4GAT1 or B3GNT4 or B3GNT8 or B3GNT3.
- keratan sulfate I biosynthesis, precursor 16 + PAPS → H+ + keratan sulfate I biosynthesis, precursor 17 + PAP in the Golgi apparatus. carbohydrate sulfotransferase (keratan sulfate I biosynthesis, precursor 16) (EC 2.8.2.-), encoded by CHST4 or CHST2 or CHST6.
- keratan sulfate I biosynthesis, precursor 17 + UDP-galactose → H+ + keratan sulfate I biosynthesis, precursor 18 + UDP in the Golgi apparatus. beta-1,4-galactosyltransferase (keratan sulfate I biosynthesis, precursor 17) (EC 2.4.1.-), encoded by B4GALT1 or B4GALT2 or B4GALT5 or B4GALT3.
- keratan sulfate I biosynthesis, precursor 18 + UDP-N-acetylglucosamine → H+ + keratan sulfate I biosynthesis, precursor 19 + UDP in the Golgi apparatus. UDP-GlcNAc:betaGal beta-1,3-N-acetylglucosaminyltransferase (EC 2.4.1.-), encoded by B3GNT7 or B3GNT2 or B4GAT1 or B3GNT4 or B3GNT8 or B3GNT3.
- keratan sulfate I biosynthesis, precursor 19 + PAPS → H+ + keratan sulfate I biosynthesis, precursor 20 + PAP in the Golgi apparatus. carbohydrate sulfotransferase (keratan sulfate I biosynthesis, precursor 19) (EC 2.8.2.-), encoded by CHST4 or CHST2 or CHST6.
- keratan sulfate I biosynthesis, precursor 20 + UDP-galactose → H+ + keratan sulfate I biosynthesis, precursor 21 + UDP in the Golgi apparatus. beta-1,4-galactosyltransferase (keratan sulfate I biosynthesis, precursor 20) (EC 2.4.1.-), encoded by B4GALT1 or B4GALT2 or B4GALT5 or B4GALT3.
- keratan sulfate I biosynthesis, precursor 21 + UDP-N-acetylglucosamine → H+ + keratan sulfate I biosynthesis, precursor 22 + UDP in the Golgi apparatus. UDP-GlcNAc:betaGal beta-1,3-N-acetylglucosaminyltransferase (EC 2.4.1.-), encoded by B3GNT7 or B3GNT2 or B4GAT1 or B3GNT4 or B3GNT8 or B3GNT3.
- keratan sulfate I biosynthesis, precursor 22 + PAPS → H+ + keratan sulfate I biosynthesis, precursor 23 + PAP in the Golgi apparatus. carbohydrate sulfotransferase (keratan sulfate I biosynthesis, precursor 22) (EC 2.8.2.-), encoded by CHST4 or CHST2 or CHST6.
- keratan sulfate I biosynthesis, precursor 23 + UDP-galactose → H+ + keratan sulfate I biosynthesis, precursor 24 + UDP in the Golgi apparatus. beta-1,4-galactosyltransferase (keratan sulfate I biosynthesis, precursor 23) (EC 2.4.1.-), encoded by B4GALT1 or B4GALT2 or B4GALT5 or B4GALT3.
- keratan sulfate I biosynthesis, precursor 24 + UDP-N-acetylglucosamine → H+ + keratan sulfate I biosynthesis, precursor 25 + UDP in the Golgi apparatus. UDP-GlcNAc:betaGal beta-1,3-N-acetylglucosaminyltransferase (EC 2.4.1.-), encoded by B3GNT7 or B3GNT2 or B4GAT1 or B3GNT4 or B3GNT8 or B3GNT3.
- keratan sulfate I biosynthesis, precursor 25 + PAPS → H+ + keratan sulfate I biosynthesis, precursor 26 + PAP in the Golgi apparatus. carbohydrate sulfotransferase (keratan sulfate I biosynthesis, precursor 25) (EC 2.8.2.-), encoded by CHST4 or CHST2 or CHST6.
- keratan sulfate I biosynthesis, precursor 26 + UDP-galactose → H+ + keratan sulfate I biosynthesis, precursor 27 + UDP in the Golgi apparatus. beta-1,4-galactosyltransferase (keratan sulfate I biosynthesis, precursor 26) (EC 2.4.1.-), encoded by B4GALT1 or B4GALT2 or B4GALT5 or B4GALT3.
- keratan sulfate I biosynthesis, precursor 27 + UDP-N-acetylglucosamine → H+ + keratan sulfate I biosynthesis, precursor 28 + UDP in the Golgi apparatus. UDP-GlcNAc:betaGal beta-1,3-N-acetylglucosaminyltransferase (EC 2.4.1.-), encoded by B3GNT7 or B3GNT2 or B4GAT1 or B3GNT4 or B3GNT8 or B3GNT3.
- keratan sulfate I biosynthesis, precursor 28 + PAPS → H+ + keratan sulfate I biosynthesis, precursor 29 + PAP in the Golgi apparatus. carbohydrate sulfotransferase (keratan sulfate I biosynthesis, precursor 28) (EC 2.8.2.-), encoded by CHST4 or CHST2 or CHST6.
- keratan sulfate I biosynthesis, precursor 29 + UDP-galactose → H+ + keratan sulfate I biosynthesis, precursor 30 + UDP in the Golgi apparatus. beta-1,4-galactosyltransferase (keratan sulfate I biosynthesis, precursor 29) (EC 2.4.1.-), encoded by B4GALT1 or B4GALT2 or B4GALT5 or B4GALT3.
- keratan sulfate I biosynthesis, precursor 30 + UDP-N-acetylglucosamine → H+ + keratan sulfate I biosynthesis, precursor 31 + UDP in the Golgi apparatus. UDP-GlcNAc:betaGal beta-1,3-N-acetylglucosaminyltransferase (EC 2.4.1.-), encoded by B3GNT7 or B3GNT2 or B4GAT1 or B3GNT4 or B3GNT8 or B3GNT3.
- keratan sulfate I biosynthesis, precursor 31 + PAPS → H+ + keratan sulfate I biosynthesis, precursor 32 + PAP in the Golgi apparatus. carbohydrate sulfotransferase (keratan sulfate I biosynthesis, precursor 31) (EC 2.8.2.-), encoded by CHST4 or CHST2 or CHST6.
- keratan sulfate I biosynthesis, precursor 32 + UDP-galactose → H+ + keratan sulfate I biosynthesis, precursor 33 + UDP in the Golgi apparatus. beta-1,4-galactosyltransferase (keratan sulfate I biosynthesis, precursor 32) (EC 2.4.1.-), encoded by B4GALT1 or B4GALT2 or B4GALT5 or B4GALT3.
- keratan sulfate I biosynthesis, precursor 33 + UDP-N-acetylglucosamine → H+ + keratan sulfate I biosynthesis, precursor 34 + UDP in the Golgi apparatus. UDP-GlcNAc:betaGal beta-1,3-N-acetylglucosaminyltransferase (EC 2.4.1.-), encoded by B3GNT7 or B3GNT2 or B4GAT1 or B3GNT4 or B3GNT8 or B3GNT3.
- keratan sulfate I biosynthesis, precursor 34 + PAPS → H+ + keratan sulfate I biosynthesis, precursor 35 + PAP in the Golgi apparatus. carbohydrate sulfotransferase (keratan sulfate I biosynthesis, precursor 34) (EC 2.8.2.-), encoded by CHST4 or CHST2 or CHST6.
- keratan sulfate I biosynthesis, precursor 35 + UDP-galactose → H+ + keratan sulfate I biosynthesis, precursor 36 + UDP in the Golgi apparatus. beta-1,4-galactosyltransferase (keratan sulfate I biosynthesis, precursor 35) (EC 2.4.1.-), encoded by B4GALT1 or B4GALT2 or B4GALT5 or B4GALT3.
- keratan sulfate I biosynthesis, precursor 36 + PAPS → H+ + keratan sulfate I + PAP in the Golgi apparatus. chondroitin 6-sulfotransferase (keratan sulfate I biosynthesis, precursor 36) (EC 2.8.2.17, 2.8.2.21), encoded by CHST3 or CHST7 or CHST1.
- CMP-N-acetylneuraminate + core 2 → CMP + H+ + keratan sulfate II biosynthesis, precursor 1 in the Golgi apparatus. beta-galactoside alpha-2,3-sialyltransferase (CMP-N-acetylneuraminate) (EC 2.4.3.4), encoded by ST3GAL1 or ST3GAL4 or ST3GAL2.
- keratan sulfate II biosynthesis, precursor 1 + UDP-galactose → H+ + keratan sulfate II biosynthesis, precursor 2 + UDP in the Golgi apparatus. beta-1,4-galactosyltransferase (keratan sulfate II biosynthesis, precursor 1) (EC 2.4.1.-), encoded by B4GALT1 or B4GALT2 or B4GALT5 or B4GALT3.
- keratan sulfate II biosynthesis, precursor 2 + UDP-N-acetylglucosamine → H+ + keratan sulfate II biosynthesis, precursor 3 + UDP in the Golgi apparatus. UDP-GlcNAc:betaGal beta-1,3-N-acetylglucosaminyltransferase (EC 2.4.1.-), encoded by B3GNT7 or B3GNT2 or B4GAT1 or B3GNT4 or B3GNT8 or B3GNT3.
- keratan sulfate II biosynthesis, precursor 3 + UDP-galactose → H+ + keratan sulfate II biosynthesis, precursor 4 + UDP in the Golgi apparatus. beta-1,4-galactosyltransferase (keratan sulfate II biosynthesis, precursor 3) (EC 2.4.1.-), encoded by B4GALT1 or B4GALT2 or B4GALT5 or B4GALT3.
- keratan sulfate II biosynthesis, precursor 4 + UDP-N-acetylglucosamine → H+ + keratan sulfate II biosynthesis, precursor 5 + UDP in the Golgi apparatus. UDP-GlcNAc:betaGal beta-1,3-N-acetylglucosaminyltransferase (EC 2.4.1.-), encoded by B3GNT7 or B3GNT2 or B4GAT1 or B3GNT4 or B3GNT8 or B3GNT3.
- keratan sulfate II biosynthesis, precursor 5 + PAPS → H+ + keratan sulfate II biosynthesis, precursor 6 + PAP in the Golgi apparatus. carbohydrate sulfotransferase (keratan sulfate II biosynthesis, precursor 5) (EC 2.8.2.-), encoded by CHST4 or CHST2 or CHST6.
- keratan sulfate II biosynthesis, precursor 6 + UDP-galactose → H+ + keratan sulfate II biosynthesis, precursor 7 + UDP in the Golgi apparatus. beta-1,4-galactosyltransferase (keratan sulfate II biosynthesis, precursor 6) (EC 2.4.1.-), encoded by B4GALT1 or B4GALT2 or B4GALT5 or B4GALT3.
- keratan sulfate II biosynthesis, precursor 7 + UDP-N-acetylglucosamine → H+ + keratan sulfate II biosynthesis, precursor 8 + UDP in the Golgi apparatus. UDP-GlcNAc:betaGal beta-1,3-N-acetylglucosaminyltransferase (EC 2.4.1.-), encoded by B3GNT7 or B3GNT2 or B4GAT1 or B3GNT4 or B3GNT8 or B3GNT3.
- keratan sulfate II biosynthesis, precursor 8 + PAPS → H+ + keratan sulfate II biosynthesis, precursor 9 + PAP in the Golgi apparatus. carbohydrate sulfotransferase (keratan sulfate II biosynthesis, precursor 8) (EC 2.8.2.-), encoded by CHST5 or CHST4 or CHST2 or CHST6.
- keratan sulfate II biosynthesis, precursor 9 + UDP-galactose → H+ + keratan sulfate II biosynthesis, precursor 10 + UDP in the Golgi apparatus. beta-1,4-galactosyltransferase (keratan sulfate II biosynthesis, precursor 9) (EC 2.4.1.-), encoded by B4GALT1 or B4GALT2 or B4GALT5 or B4GALT3.
- keratan sulfate II biosynthesis, precursor 10 + PAPS → H+ + keratan sulfate II (core 2-linked) + PAP in the Golgi apparatus. chondroitin 6-sulfotransferase (keratan sulfate II biosynthesis, precursor 10) (EC 2.8.2.17, 2.8.2.21), encoded by CHST3 or CHST7 or CHST1.
- core 4 + 2 UDP-galactose → 2 H+ + keratan sulfate II (core 4-linked), biosynthesis, precursor 1 + 2 UDP in the Golgi apparatus. beta-1,4-galactosyltransferase (core 4) (EC 2.4.1.-), encoded by B4GALT1 or B4GALT2 or B4GALT5 or B4GALT3.
- CMP-N-acetylneuraminate + keratan sulfate II (core 4-linked), biosynthesis, precursor 1 → CMP + H+ + keratan sulfate II (core 4-linked), biosynthesis, precursor 2 in the Golgi apparatus. beta-galactoside alpha-2,3-sialyltransferase (CMP-N-acetylneuraminate) (EC 2.4.3.4), encoded by ST3GAL1 or ST3GAL4 or ST3GAL2.
- keratan sulfate II (core 4-linked), biosynthesis, precursor 2 + UDP-N-acetylglucosamine → H+ + keratan sulfate II (core 4-linked), biosynthesis, precursor 3 + UDP in the Golgi apparatus. UDP-GlcNAc:betaGal beta-1,3-N-acetylglucosaminyltransferase (EC 2.4.1.-), encoded by B3GNT7 or B3GNT2 or B4GAT1 or B3GNT4 or B3GNT8 or B3GNT3.
- keratan sulfate II (core 4-linked), biosynthesis, precursor 3 + UDP-galactose → H+ + keratan sulfate II (core 4-linked), biosynthesis, precursor 4 + UDP in the Golgi apparatus. beta-1,4-galactosyltransferase (EC 2.4.1.-), encoded by B4GALT1 or B4GALT2 or B4GALT5 or B4GALT3.
- keratan sulfate II (core 4-linked), biosynthesis, precursor 4 + UDP-N-acetylglucosamine → H+ + keratan sulfate II (core 4-linked), biosynthesis, precursor 5 + UDP in the Golgi apparatus. UDP-GlcNAc:betaGal beta-1,3-N-acetylglucosaminyltransferase (EC 2.4.1.-), encoded by B3GNT7 or B3GNT2 or B4GAT1 or B3GNT4 or B3GNT8 or B3GNT3.
- keratan sulfate II (core 4-linked), biosynthesis, precursor 5 + PAPS → H+ + keratan sulfate II (core 4-linked), biosynthesis, precursor 6 + PAP in the Golgi apparatus. carbohydrate sulfotransferase (EC 2.8.2.-), encoded by CHST4 or CHST2 or CHST6.
- keratan sulfate II (core 4-linked), biosynthesis, precursor 6 + UDP-galactose → H+ + keratan sulfate II (core 4-linked), biosynthesis, precursor 7 + UDP in the Golgi apparatus. beta-1,4-galactosyltransferase (EC 2.4.1.-), encoded by B4GALT1 or B4GALT2 or B4GALT5 or B4GALT3.
- keratan sulfate II (core 4-linked), biosynthesis, precursor 7 + UDP-N-acetylglucosamine → H+ + keratan sulfate II (core 4-linked), biosynthesis, precursor 8 + UDP in the Golgi apparatus. UDP-GlcNAc:betaGal beta-1,3-N-acetylglucosaminyltransferase (EC 2.4.1.-), encoded by B3GNT7 or B3GNT2 or B4GAT1 or B3GNT4 or B3GNT8 or B3GNT3.
- keratan sulfate II (core 4-linked), biosynthesis, precursor 8 + PAPS → H+ + keratan sulfate II (core 4-linked), biosynthesis, precursor 9 + PAP in the Golgi apparatus. carbohydrate sulfotransferase (EC 2.8.2.-), encoded by CHST4 or CHST2 or CHST6.
- keratan sulfate II (core 4-linked), biosynthesis, precursor 9 + UDP-galactose → H+ + keratan sulfate II (core 4-linked), biosynthesis, precursor 10 + UDP in the Golgi apparatus. beta-1,4-galactosyltransferase (EC 2.4.1.-), encoded by B4GALT1 or B4GALT2 or B4GALT5 or B4GALT3.
- keratan sulfate II (core 4-linked), biosynthesis, precursor 10 + PAPS → H+ + keratan sulfate II (core 4-linked) + PAP in the Golgi apparatus. carbohydrate sulfotransferase (EC 2.8.2.17, 2.8.2.21), encoded by CHST3 or CHST7 or CHST1.